Cardiolipin Biosynthesis CL(20:4(5Z,8Z,11Z,14Z)/20:3(11Z,14Z,17Z)/20:4(5Z,8Z,11Z,14Z)/22:5(7Z,10Z,13Z,16Z,19Z)) (SMP0333607)

Organism: Mus musculus
Category: Metabolite Pathway / Metabolic

Description:
Cardiolipin (CL) is an important component of the inner mitochondrial membrane where it constitutes about 20% of the total lipid composition. It is essential for the optimal function of numerous enzymes that are involved in mitochondrial energy metabolism (Wikipedia). Cardiolipin biosynthesis occurs mainly in the mitochondria, but there also exists an alternative synthesis route for CDP-diacylglycerol that takes place in the endoplasmic reticulum. This second route may supplement this pathway. All membrane-localized enzymes are coloured dark green in the image. First, dihydroxyacetone phosphate (or glycerone phosphate) from glycolysis is used by the cytosolic enzyme glycerol-3-phosphate dehydrogenase [NAD(+)] to synthesize sn-glycerol 3-phosphate. Second, the mitochondrial outer membrane enzyme glycerol-3-phosphate acyltransferase esterifies an acyl-group to the sn-1 position of sn-glycerol 3-phosphate to form 1-acyl-sn-glycerol 3-phosphate (lysophosphatidic acid or LPA). Third, the enzyme 1-acyl-sn-glycerol-3-phosphate acyltransferase converts LPA into phosphatidic acid (PA or 1,2-diacyl-sn-glycerol 3-phosphate) by esterifying an acyl-group to the sn-2 position of the glycerol backbone. PA is then transferred to the inner mitochondrial membrane to continue cardiolipin synthesis. Fourth, magnesium-dependent phosphatidate cytidylyltransferase catalyzes the conversion of PA into CDP-diacylglycerol. Fifth, CDP-diacylglycerol--glycerol-3-phosphate 3-phosphatidyltransferase synthesizes phosphatidylglycerophosphate (PGP). Sixth, phosphatidylglycerophosphatase and protein-tyrosine phosphatase dephosphorylates PGP to form phosphatidylglycerol (PG). Last, cardiolipin synthase catalyzes the synthesis of cardiolipin by transferring a phosphatidyl group from a second CDP-diacylglycerol to PG. It requires a divalent metal cation cofactor.

References:
PMID 3027100, PMID 3755721, PMID 3015943, PMID 1721057, PMID 16682971, PMID 16141072